Cardiolipin Biosynthesis CL(13:0/13:0/i-17:0/a-21:0) (SMP0225428)

Organism: Homo sapiens
Category: Metabolite Pathway / Metabolic

Summary:
Cardiolipin (CL) is an important component of the inner mitochondrial membrane where it constitutes about 20% of the total lipid composition. It is essential for the optimal function of numerous enzymes that are involved in mitochondrial energy metabolism (Wikipedia). Cardiolipin biosynthesis occurs mainly in the mitochondria, but there also exists an alternative synthesis route for CDP-diacylglycerol that takes place in the endoplasmic reticulum. This second route may supplement this pathway. All membrane-localized enzymes are coloured dark green in the image. First, dihydroxyacetone phosphate (or glycerone phosphate) from glycolysis is used by the cytosolic enzyme glycerol-3-phosphate dehydrogenase [NAD(+)] to synthesize sn-glycerol 3-phosphate. Second, the mitochondrial outer membrane enzyme glycerol-3-phosphate acyltransferase esterifies an acyl-group to the sn-1 position of sn-glycerol 3-phosphate to form 1-acyl-sn-glycerol 3-phosphate (lysophosphatidic acid or LPA). Third, the enzyme 1-acyl-sn-glycerol-3-phosphate acyltransferase converts LPA into phosphatidic acid (PA or 1,2-diacyl-sn-glycerol 3-phosphate) by esterifying an acyl-group to the sn-2 position of the glycerol backbone. PA is then transferred to the inner mitochondrial membrane to continue cardiolipin synthesis. Fourth, magnesium-dependent phosphatidate cytidylyltransferase catalyzes the conversion of PA into CDP-diacylglycerol. Fifth, CDP-diacylglycerol--glycerol-3-phosphate 3-phosphatidyltransferase synthesizes phosphatidylglycerophosphate (PGP). Sixth, phosphatidylglycerophosphatase and protein-tyrosine phosphatase dephosphorylates PGP to form phosphatidylglycerol (PG). Last, cardiolipin synthase catalyzes the synthesis of cardiolipin by transferring a phosphatidyl group from a second CDP-diacylglycerol to PG. It requires a divalent metal cation cofactor.

Reactions among these elements:
1. Dihydroxyacetone phosphate + NADH => Glycerol 3-phosphate + NAD; catalysed by Glycerol-3-phosphate dehydrogenase [NAD(+)], cytoplasmic (GPD1)

Proteins:
Glycerol-3-phosphate dehydrogenase [NAD(+)], cytoplasmic (GPD1, P21695); 1-Acyl-sn-glycerol-3-phosphate acyltransferase epsilon (AGPAT5, Q9NUQ2); Phosphatidate cytidylyltransferase 2 (CDS2, O95674); CDP-diacylglycerol--glycerol-3-phosphate 3-phosphatidyltransferase, mitochondrial (PGS1, Q32NB8); Phosphatidylglycerophosphatase and protein-tyrosine phosphatase 1 (PTPMT1, Q8WUK0); Cardiolipin synthase (CRLS1, Q9UJA2); Glycerol-3-phosphate acyltransferase

Genes in the diagram:
GPAM

Metabolites:
CDP-DG(i-17:0/a-21:0); Coenzyme A; Cytidine monophosphate; Cytidine triphosphate; Dihydroxyacetone phosphate; Glycerol 3-phosphate; Hydrogen Ion; NAD; NADH; PG(16:0/16:0); Phosphate; Pyrophosphate; Tridecanoyl-CoA; Water

References:
PMID 16678169, PMID 21173190, PMID 22409430, PMID 18238778, PMID 16460752, PMID 24549054, PMID 7772607, PMID 14702039, PMID 17974005